# Arginine biosynthesis - Methanosphaera sp. BMS
KEGG pathway metb00220
Organism: Methanosphaera sp. BMS (Prokaryotes > Archaea > Methanobacteriota > Methanosphaera)
The steps and any description are KEGG's general ones. This genome's genes are matched to them by orthology.
Only part of this genome's gene assignments is listed here.
Class: Metabolism > Amino acid metabolism

Ornithine biosynthesis, glutamate => ornithine (module M00028, complete in this genome):
1. L-Glutamate => N-Acetyl-L-glutamate. Acetyl-CoA + L-Glutamate <=> CoA + N-Acetyl-L-glutamate (R00259, EC 2.3.1.1). Catalysed by glutamate N-acetyltransferase / amino-acid N-acetyltransferase: AW729_04110.
2. N-Acetyl-L-glutamate => N-Acetyl-L-glutamate 5-phosphate. ATP + N-Acetyl-L-glutamate <=> ADP + N-Acetyl-L-glutamate 5-phosphate (R02649, EC 2.7.2.8). Catalysed by acetylglutamate kinase: AW729_04115.
3. N-Acetyl-L-glutamate 5-phosphate => N-Acetyl-L-glutamate 5-semialdehyde. N-Acetyl-L-glutamate 5-semialdehyde + Orthophosphate + NADP+ <=> N-Acetyl-L-glutamate 5-phosphate + NADPH + H+ (R03443, EC 1.2.1.38). Catalysed by N-acetyl-gamma-glutamyl-phosphate reductase: AW729_04125.
4. N-Acetyl-L-glutamate 5-semialdehyde => N-Acetylornithine. N-Acetylornithine + 2-Oxoglutarate <=> N-Acetyl-L-glutamate 5-semialdehyde + L-Glutamate (R02283, EC 2.6.1.11). Catalysed by acetylornithine/N-succinyldiaminopimelate aminotransferase: AW729_07060.
5. N-Acetylornithine <=> L-Ornithine. N-Acetylornithine + L-Glutamate <=> L-Ornithine + N-Acetyl-L-glutamate (R02282, EC 2.3.1.35). Catalysed by glutamate N-acetyltransferase / amino-acid N-acetyltransferase: AW729_04110.

Arginine biosynthesis, ornithine => arginine (module M00844, complete in this genome):
1. Carbamoyl phosphate + L-Ornithine => L-Citrulline. Carbamoyl phosphate + L-Ornithine <=> Orthophosphate + L-Citrulline (R01398, EC 2.1.3.3). Catalysed by ornithine carbamoyltransferase: AW729_07090.
2. L-Citrulline + L-Aspartate => N-(L-Arginino)succinate. ATP + L-Citrulline + L-Aspartate <=> AMP + Diphosphate + N-(L-Arginino)succinate (R01954, EC 6.3.4.5). Catalysed by argininosuccinate synthase: AW729_08185.
3. N-(L-Arginino)succinate => L-Arginine + Fumarate. N-(L-Arginino)succinate <=> Fumarate + L-Arginine (R01086, EC 4.3.2.1). Catalysed by argininosuccinate lyase: AW729_04465.

Ornithine-ammonia cycle (module M00978, partly present):
1. Ammonia => L-Glutamine. ATP + L-Glutamate + Ammonia <=> ADP + Orthophosphate + L-Glutamine (R00253, EC 6.3.1.2). Catalysed by glutamine synthetase: AW729_02105, AW729_06005.
2. L-Glutamine => Carbamoyl phosphate. 2 ATP + L-Glutamine + HCO3- + H2O <=> 2 ADP + Orthophosphate + L-Glutamate + Carbamoyl phosphate (R00575, EC 6.3.5.5). Catalysed by carbamoyl-phosphate synthase large subunit: AW729_09765; carbamoyl-phosphate synthase small subunit: AW729_09760.
3. Carbamoyl phosphate => L-Citrulline. Reaction R01398 (AW729_07090), as in step 1 of module M00844.
4. L-Citrulline => N-(L-Arginino)succinate. Reaction R01954 (AW729_08185), as in step 2 of module M00844.
5. N-(L-Arginino)succinate => L-Arginine. Reaction R01086 (AW729_04465), as in step 3 of module M00844.
6. L-Arginine => CO2 + Ammonia. Reaction R13308.

Further reactions:
* L-Glutamate <=> Ammonia. L-Glutamate + NADP+ + H2O <=> 2-Oxoglutarate + Ammonia + NADPH + H+ (R00248, EC 1.4.1.4). Catalysed by glutamate dehydrogenase (NADP+): AW729_08445.
* L-Glutamine => Ammonia. L-Glutamine + H2O <=> L-Glutamate + Ammonia (R00256, EC 3.5.1.2, 6.3.5.5). Catalysed by carbamoyl-phosphate synthase large subunit: AW729_09765; carbamoyl-phosphate synthase small subunit: AW729_09760; phosphoribosylformylglycinamidine synthase subunit PurQ / glutaminase: AW729_09800.
* 2-Oxoglutarate => L-Glutamate. L-Aspartate + 2-Oxoglutarate <=> Oxaloacetate + L-Glutamate (R00355, EC 2.6.1.1). Catalysed by aspartate aminotransferase: AW729_03765.

Modules complete in this genome:
* Ornithine biosynthesis, glutamate => ornithine (M00028)
* Arginine biosynthesis, ornithine => arginine (M00844)
